Pathway: Metabolic pathways - Gloeomargaritales cyanobacterium VI4D9 (part 4 of 5)
KEGG pathway gcy01100
Organism: Gloeomargaritales cyanobacterium VI4D9 (Prokaryotes > Bacteria > Cyanobacteriota > unclassified Gloeomargaritales)
Derived from the reference map by orthology, which does not show that the pathway is active here.
Only part of this genome's gene assignments is listed here.

Further reactions:
D-Ribulose 1,5-bisphosphate <=> 2-Phosphoglycolate + 3-Phospho-D-glycerate. D-Ribulose 1,5-bisphosphate + Oxygen <=> 3-Phospho-D-glycerate + 2-Phosphoglycolate (R03140, EC 4.1.1.39). Catalysed by ribulose-bisphosphate carboxylase large chain: LQF76_08980; ribulose-bisphosphate carboxylase small chain: LQF76_08970.
2-Phosphoglycolate <=> Glycolate. 2-Phosphoglycolate + H2O <=> Glycolate + Orthophosphate (R01334, EC 3.1.3.18). Catalysed by phosphoglycolate phosphatase: LQF76_14595.
Glycolate + Oxygen <=> Glyoxylate + Hydrogen peroxide (R00475, EC 1.1.3.15). Catalysed by glycolate dehydrogenase FAD-linked subunit: LQF76_03175; glycolate dehydrogenase FAD-binding subunit: LQF76_06535; glycolate dehydrogenase iron-sulfur subunit: LQF76_10000.
GTP <=> 2,5-Diamino-6-(5-phospho-D-ribosylamino)pyrimidin-4(3H)-one. GTP + 4 H2O <=> Formate + 2,5-Diamino-6-(5-phospho-D-ribosylamino)pyrimidin-4(3H)-one + 2 Orthophosphate (R00425, EC 3.5.4.25). Catalysed by 3,4-dihydroxy 2-butanone 4-phosphate synthase / GTP cyclohydrolase II: ribBA (LQF76_06880).
2,5-Diamino-6-(5-phospho-D-ribosylamino)pyrimidin-4(3H)-one <=> 5-Amino-6-(5'-phosphoribosylamino)uracil. 2,5-Diamino-6-(5-phospho-D-ribosylamino)pyrimidin-4(3H)-one + H2O <=> 5-Amino-6-(5'-phosphoribosylamino)uracil + Ammonia (R03459, EC 3.5.4.26). Catalysed by diaminohydroxyphosphoribosylaminopyrimidine deaminase / 5-amino-6-(5-phosphoribosylamino)uracil reductase: ribD (LQF76_01950).
5-Amino-6-(5'-phosphoribosylamino)uracil <=> 5-Amino-6-(5'-phospho-D-ribitylamino)uracil. 5-Amino-6-(5'-phospho-D-ribitylamino)uracil + NADP+ <=> 5-Amino-6-(5'-phosphoribosylamino)uracil + NADPH + H+ (R03458, EC 1.1.1.193). Catalysed by diaminohydroxyphosphoribosylaminopyrimidine deaminase / 5-amino-6-(5-phosphoribosylamino)uracil reductase: ribD.
D-Ribulose 5-phosphate <=> L-3,4-Dihydroxybutan-2-one 4-phosphate. D-Ribulose 5-phosphate <=> L-3,4-Dihydroxybutan-2-one 4-phosphate + Formate (R07281, EC 4.1.99.12). Catalysed by 3,4-dihydroxy 2-butanone 4-phosphate synthase / GTP cyclohydrolase II: ribBA.
6,7-Dimethyl-8-(D-ribityl)lumazine <=> Riboflavin. 2 6,7-Dimethyl-8-(D-ribityl)lumazine <=> Riboflavin + 5-Amino-6-(1-D-ribitylamino)uracil (R00066, EC 2.5.1.9). Catalysed by riboflavin synthase: LQF76_13595.
Riboflavin <=> FMN. ATP + Riboflavin <=> ADP + FMN (R00549, EC 2.7.1.26). Catalysed by riboflavin kinase / FMN adenylyltransferase: LQF76_09005.
FMN <=> FAD. ATP + FMN <=> Diphosphate + FAD (R00161, EC 2.7.7.2). Catalysed by riboflavin kinase / FMN adenylyltransferase: LQF76_09005.
N-Succinyl-2-L-amino-6-oxoheptanedioate <=> N-Succinyl-LL-2,6-diaminoheptanedioate. N-Succinyl-LL-2,6-diaminoheptanedioate + 2-Oxoglutarate <=> N-Succinyl-2-L-amino-6-oxoheptanedioate + L-Glutamate (R04475, EC 2.6.1.17). Catalysed by acetylornithine/N-succinyldiaminopimelate aminotransferase: LQF76_01075.
Coproporphyrin III <=> Fe-coproporphyrin III. Fe-coproporphyrin III + 2 H+ <=> Coproporphyrin III + Fe2+ (R11329, EC 4.99.1.9). Catalysed by protoporphyrin/coproporphyrin ferrochelatase: hemH.
Oxaloacetate + Propanoyl-CoA <=> 2-Methylcitrate. 2-Methylcitrate + CoA <=> Propanoyl-CoA + Oxaloacetate + H2O (R00931, EC 2.3.3.5). Catalysed by 2-methylcitrate synthase: LQF76_12140.
(Z)-But-2-ene-1,2,3-tricarboxylate <=> (2S,3R)-3-Hydroxybutane-1,2,3-tricarboxylate. (2S,3R)-3-Hydroxybutane-1,2,3-tricarboxylate <=> (Z)-But-2-ene-1,2,3-tricarboxylate + H2O (R04425, EC 4.2.1.99). Catalysed by aconitate hydratase 2 / 2-methylisocitrate dehydratase: acnB.
Oxaloacetate <=> L-Aspartate. L-Aspartate + 2-Oxoglutarate <=> Oxaloacetate + L-Glutamate (R00355, EC 2.6.1.1). Catalysed by aspartate aminotransferase: LQF76_05580.
Indoleglycerol phosphate <=> Indole. Indoleglycerol phosphate <=> Indole + D-Glyceraldehyde 3-phosphate (R02340, EC 4.2.1.20). Catalysed by tryptophan synthase alpha chain: trpA; tryptophan synthase beta chain: trpB.
Nitrogen <=> Ammonia. 16 ATP + Nitrogen + 8 Reduced ferredoxin + 8 H+ + 16 H2O <=> 16 Orthophosphate + 16 ADP + 8 Oxidized ferredoxin + 2 Ammonia + Hydrogen (R05185, EC 1.18.6.1). Catalysed by nitrogenase molybdenum-iron protein alpha chain: nifD (LQF76_06405); nitrogenase iron protein NifH: LQF76_06415; nitrogenase molybdenum-iron protein beta chain: nifK (LQF76_06400).
Acetate <=> Acetyl phosphate. ATP + Acetate <=> ADP + Acetyl phosphate (R00315, EC 2.7.2.1). Catalysed by acetate kinase: LQF76_03150.
Acetate <=> Acetyl-CoA. ATP + Acetate + CoA <=> AMP + Diphosphate + Acetyl-CoA (R00235, EC 6.2.1.1). Catalysed by acetyl-CoA synthetase: acs (LQF76_07590).
5,10-Methylenetetrahydrofolate <=> 5-Methyltetrahydrofolate. 5-Methyltetrahydrofolate + NAD+ <=> 5,10-Methylenetetrahydrofolate + NADH + H+ (R07168, EC 1.5.1.54). Catalysed by methylenetetrahydrofolate reductase (NADH): LQF76_02355.
3-Amino-2-oxopropyl phosphate <=> Pyridoxine phosphate. 3-Amino-2-oxopropyl phosphate + 1-Deoxy-D-xylulose 5-phosphate <=> Pyridoxine phosphate + Orthophosphate + 2 H2O (R05838, EC 2.6.99.2). Catalysed by pyridoxine 5-phosphate synthase: LQF76_08455.
Pyridoxine phosphate <=> Pyridoxal phosphate. Pyridoxine phosphate + Oxygen <=> Hydrogen peroxide + Pyridoxal phosphate (R00278, EC 1.4.3.5). Catalysed by pyridoxamine 5'-phosphate oxidase: pdxH (LQF76_06890), LQF76_14195.
2-Dehydro-3-deoxy-6-phospho-D-gluconate <=> D-Glyceraldehyde 3-phosphate + Pyruvate (R05605, EC 4.1.2.14). Catalysed by 2-dehydro-3-deoxyphosphogluconate aldolase / (4S)-4-hydroxy-2-oxoglutarate aldolase: LQF76_11540.
Thiamin monophosphate <=> Thiamine. Thiamin monophosphate + H2O <=> Thiamine + Orthophosphate (R02135, EC 3.1.3.100). Catalysed by ribosome biogenesis GTPase / thiamine phosphate phosphatase: rsgA (LQF76_06770).
UDP-N-acetyl-alpha-D-glucosamine <=> UDP-2-acetamido-2,6-dideoxy-beta-L-arabino-hexos-4-ulose. UDP-N-acetyl-alpha-D-glucosamine <=> UDP-2-acetamido-2,6-dideoxy-beta-L-arabino-hexos-4-ulose + H2O (R09697, EC 4.2.1.115). Catalysed by UDP-N-acetylglucosamine 4,6-dehydratase: pseB (LQF76_08950).
5-Amino-6-(1-D-ribitylamino)uracil <=> 5-Amino-5-(4-hydroxybenzyl)-6-(D-ribitylimino)-5,6-dihydrouracil. 5-Amino-6-(1-D-ribitylamino)uracil + L-Tyrosine + S-Adenosyl-L-methionine <=> 5-Amino-5-(4-hydroxybenzyl)-6-(D-ribitylimino)-5,6-dihydrouracil + Iminoglycine + L-Methionine + 5'-Deoxyadenosine (R12161, EC 2.5.1.147). Catalysed by 5-amino-6-(D-ribitylamino)uracil---L-tyrosine 4-hydroxyphenyl transferase: cofH (LQF76_08785).
5-Amino-5-(4-hydroxybenzyl)-6-(D-ribitylimino)-5,6-dihydrouracil <=> 7,8-Didemethyl-8-hydroxy-5-deazariboflavin. 5-Amino-5-(4-hydroxybenzyl)-6-(D-ribitylimino)-5,6-dihydrouracil + S-Adenosyl-L-methionine <=> 7,8-Didemethyl-8-hydroxy-5-deazariboflavin + Ammonia + L-Methionine + 5'-Deoxyadenosine (R12162, EC 4.3.1.32). Catalysed by 7,8-didemethyl-8-hydroxy-5-deazariboflavin synthase: cofG (LQF76_00545).
7,8-Diaminononanoate <=> Dethiobiotin. ATP + 7,8-Diaminononanoate + CO2 <=> ADP + Orthophosphate + Dethiobiotin (R03182, EC 6.3.3.3). Catalysed by dethiobiotin synthetase: bioD.
Starch <=> Maltodextrin. Starch + n H2O <=> (n+1) Maltodextrin (R11261, EC 3.2.1.68). Catalysed by isoamylase: glgX (LQF76_02545).
7,8-Dihydroneopterin 3'-triphosphate <=> 6-Pyruvoyltetrahydropterin. 7,8-Dihydroneopterin 3'-triphosphate <=> 6-Pyruvoyltetrahydropterin + Triphosphate (R04286, EC 4.2.3.12). Catalysed by 6-pyruvoyltetrahydropterin/6-carboxytetrahydropterin synthase: LQF76_01630.
dTMP <=> dTDP. ATP + dTMP <=> ADP + dTDP (R02094, EC 2.7.4.9). Catalysed by dTMP kinase: tmk (LQF76_08815).
dTDP <=> dTTP. ATP + dTDP <=> ADP + dTTP (R02093, EC 2.7.4.6). Catalysed by nucleoside-diphosphate kinase: ndk.
(2R)-O-Phospho-3-sulfolactate <=> (2R)-3-Sulfolactate. (2R)-O-Phospho-3-sulfolactate + H2O <=> (2R)-3-Sulfolactate + Orthophosphate (R05789, EC 3.1.3.71). Catalysed by 2-phosphosulfolactate phosphatase: LQF76_00895.
L-Tyrosine <=> 3-(4-Hydroxyphenyl)pyruvate. L-Tyrosine + 2-Oxoglutarate <=> 3-(4-Hydroxyphenyl)pyruvate + L-Glutamate (R00734, EC 2.6.1.1, 2.6.1.9). Catalysed by aspartate aminotransferase: LQF76_05580; histidinol-phosphate aminotransferase: LQF76_09435.
L-Histidine <=> Hercynine. L-Histidine + 3 S-Adenosyl-L-methionine + H+ <=> Hercynine + 3 S-Adenosyl-L-homocysteine (R01169, EC 2.1.1.44). Catalysed by L-histidine Nalpha-methyltransferase: egtD (LQF76_10740).
Decaprenol phosphate + UDP-N-acetyl-D-glucosamine <=> GlcNAc-pyrophosphoryldecaprenol. UDP-N-acetyl-D-glucosamine + Decaprenol phosphate <=> UMP + GlcNAc-pyrophosphoryldecaprenol (R12075, EC 2.7.8.35). Catalysed by UDP-GlcNAc:undecaprenyl-phosphate/decaprenyl-phosphate GlcNAc-1-phosphate transferase: LQF76_08285.
1D-myo-Inositol 3-phosphate <=> myo-Inositol. 1D-myo-Inositol 3-phosphate + H2O <=> myo-Inositol + Orthophosphate (R01187, EC 3.1.3.25). Catalysed by myo-inositol-1(or 4)-monophosphatase: LQF76_10725, LQF76_12615.
L-Arginine <=> Agmatine. L-Arginine <=> Agmatine + CO2 (R00566, EC 4.1.1.19). Catalysed by arginine decarboxylase: speA (LQF76_12165).
UDP-alpha-D-galactose <=> UDP-glucose. UDP-glucose <=> UDP-alpha-D-galactose (R00291, EC 5.1.3.2). Catalysed by UDP-glucose 4-epimerase: LQF76_07325, galE (LQF76_07575).
1-Acyl-sn-glycerol 3-phosphate <=> Phosphatidate. Phosphatidate + CoA <=> 1-Acyl-sn-glycerol 3-phosphate + Acyl-CoA (R02241, EC 2.3.1.51). Catalysed by 1-acyl-sn-glycerol-3-phosphate acyltransferase: LQF76_09575.
(S)-1-Pyrroline-5-carboxylate <=> L-Proline. L-Proline + NAD+ <=> (S)-1-Pyrroline-5-carboxylate + NADH + H+ (R01248, EC 1.5.1.2). Catalysed by pyrroline-5-carboxylate reductase: proC.
4-Amino-5-hydroxymethyl-2-methylpyrimidine diphosphate + 4-Methyl-5-(2-phosphooxyethyl)thiazole <=> Thiamin monophosphate. 4-Amino-5-hydroxymethyl-2-methylpyrimidine diphosphate + 4-Methyl-5-(2-phosphooxyethyl)thiazole <=> Diphosphate + Thiamin monophosphate (R03223, EC 2.5.1.3). Catalysed by thiamine-phosphate pyrophosphorylase: LQF76_03620.
1,6-Anhydro-N-acetyl-beta-muramate <=> N-Acetylmuramic acid 6-phosphate. ATP + 1,6-Anhydro-N-acetyl-beta-muramate + H2O <=> ADP + N-Acetylmuramic acid 6-phosphate (R12755, EC 2.7.1.170). Catalysed by anhydro-N-acetylmuramic acid kinase: LQF76_08165.
3-Phospho-D-glycerate <=> 3-Phosphonooxypyruvate. 3-Phospho-D-glycerate + NAD+ <=> 3-Phosphonooxypyruvate + NADH + H+ (R01513, EC 1.1.1.95). Catalysed by D-3-phosphoglycerate dehydrogenase / 2-oxoglutarate reductase: serA (LQF76_03090).
Succinate semialdehyde <=> Succinate. Succinate semialdehyde + NAD+ + H2O <=> Succinate + NADH + H+ (R00713, EC 1.2.1.16). Catalysed by succinate-semialdehyde dehydrogenase / glutarate-semialdehyde dehydrogenase: LQF76_09620.
Succinate semialdehyde <=> Succinate. Succinate semialdehyde + NADP+ + H2O <=> Succinate + NADPH + H+ (R00714, EC 1.2.1.16, 1.2.1.79). Catalysed by succinate-semialdehyde dehydrogenase / glutarate-semialdehyde dehydrogenase: LQF76_09620.
L-Arogenate <=> L-Tyrosine. L-Arogenate + NADP+ <=> L-Tyrosine + CO2 + NADPH + H+ (R00733, EC 1.3.1.78). Catalysed by arogenate dehydrogenase (NADP+): LQF76_09635.
Phosphatidate <=> CDP-diacylglycerol. CTP + Phosphatidate <=> Diphosphate + CDP-diacylglycerol (R01799, EC 2.7.7.41). Catalysed by phosphatidate cytidylyltransferase: LQF76_01375.
L-Arogenate <=> L-Phenylalanine. L-Arogenate <=> L-Phenylalanine + H2O + CO2 (R00691, EC 4.2.1.51). Catalysed by prephenate dehydratase: pheA.
UDP-glucose <=> UDP-6-sulfoquinovose. UDP-glucose + Sulfite <=> UDP-6-sulfoquinovose + H2O (R05775, EC 3.13.1.1). Catalysed by UDP-sulfoquinovose synthase: LQF76_04510.
gamma-L-Glutamyl-L-cysteine <=> Glutathione. ATP + gamma-L-Glutamyl-L-cysteine + Glycine <=> ADP + Orthophosphate + Glutathione (R00497, EC 6.3.2.3). Catalysed by glutathione synthase: gshB (LQF76_05455).
2-Methyl-6-solanyl-1,4-benzoquinol <=> Plastoquinol-9. S-Adenosyl-L-methionine + 2-Methyl-6-solanyl-1,4-benzoquinol <=> S-Adenosyl-L-homocysteine + Plastoquinol-9 (R10709, EC 2.1.1.295). Catalysed by MPBQ/MSBQ methyltransferase: LQF76_10610.
UDP-N-acetyl-alpha-D-glucosamine <=> UDP-N-acetyl-D-mannosamine (R00420, EC 5.1.3.14). Catalysed by UDP-N-acetylglucosamine 2-epimerase (non-hydrolysing): wecB (LQF76_14845).
Hexadecanoic acid <=> Palmitoyl-CoA. ATP + Hexadecanoic acid + CoA <=> AMP + Palmitoyl-CoA + Diphosphate (R01280, EC 6.2.1.3). Catalysed by long-chain-fatty-acid---CoA ligase: LQF76_06195.
Ubiquinone + NADH + H+ => Ubiquinol + NAD+. Ubiquinone + NADH + H+ + 4 H+ <=> Ubiquinol + NAD+ + 4 H+ (R11945, EC 7.1.1.2). Catalysed by NAD(P)H-quinone oxidoreductase subunit 1: nuoH (LQF76_11940); NAD(P)H-quinone oxidoreductase subunit 2: LQF76_04465; NAD(P)H-quinone oxidoreductase subunit 3: LQF76_13855; NAD(P)H-quinone oxidoreductase subunit 4: LQF76_01720, LQF76_03230, ndhD1 (LQF76_14615); NAD(P)H-quinone oxidoreductase subunit 4L: nuoK (LQF76_11590); NAD(P)H-quinone oxidoreductase subunit 5: LQF76_03235, LQF76_14610; NAD(P)H-quinone oxidoreductase subunit 6: LQF76_00790; NAD(P)H-quinone oxidoreductase subunit H: LQF76_11935; NAD(P)H-quinone oxidoreductase subunit I: ndhI (LQF76_00785); NAD(P)H-quinone oxidoreductase subunit J: LQF76_13865; NAD(P)H-quinone oxidoreductase subunit K: LQF76_13860; NAD(P)H-quinone oxidoreductase subunit L: ndhL (LQF76_00025); NAD(P)H-quinone oxidoreductase subunit M: LQF76_02125; NAD(P)H-quinone oxidoreductase subunit N: LQF76_08420.
D-Ribose 5-phosphate <=> 5-Phospho-alpha-D-ribose 1-diphosphate. ATP + D-Ribose 5-phosphate <=> AMP + 5-Phospho-alpha-D-ribose 1-diphosphate (R01049, EC 2.7.6.1). Catalysed by ribose-phosphate pyrophosphokinase: LQF76_07280.
Plastoquinol + Oxidized plastocyanin => Plastoquinone + Reduced plastocyanin. Plastoquinol + 2 Oxidized plastocyanin + 2 H+ <=> Plastoquinone + 2 Reduced plastocyanin + 4 H+ (R03817, EC 7.1.1.6). Catalysed by cytochrome b6-f complex iron-sulfur subunit: LQF76_08360.
Plastoquinone + H2O => Plastoquinol + Oxygen. 2 H2O + 2 Plastoquinone + 4 hn <=> Oxygen + 2 Plastoquinol (R09503, EC 1.10.3.9). Catalysed by photosystem II P680 reaction center D1 protein: psbA (LQF76_06160); photosystem II P680 reaction center D2 protein: psbD (LQF76_05070).
Reduced plastocyanin + Oxidized ferredoxin => Oxidized plastocyanin + Reduced ferredoxin. Reduced plastocyanin + Oxidized ferredoxin + hn <=> Oxidized plastocyanin + Reduced ferredoxin (R09542, EC 1.97.1.12). Catalysed by photosystem I P700 chlorophyll a apoprotein A1: psaA (LQF76_04430); photosystem I P700 chlorophyll a apoprotein A2: psaB (LQF76_04425); photosystem I iron-sulfur center: psaC (LQF76_14655).
2-Oxoadipate <=> Glutaryl-CoA. 2-Oxoadipate + CoA + NAD+ <=> Glutaryl-CoA + CO2 + NADH + H+ (R01933, EC 1.2.1.-). Catalysed by dihydrolipoyl dehydrogenase: lpdA.
Malonyl-[acyl-carrier protein] + Hexadecanoyl-[acp] <=> 3-Oxostearoyl-[acp]. Hexadecanoyl-[acp] + Malonyl-[acyl-carrier protein] <=> 3-Oxostearoyl-[acp] + Acyl-carrier protein + CO2 (R07762, EC 2.3.1.179). Catalysed by 3-oxoacyl-[acyl-carrier-protein] synthase II: fabF, LQF76_08850.
3-Oxostearoyl-[acp] <=> (3R)-3-Hydroxyoctadecanoyl-[acyl-carrier protein]. 3-Oxostearoyl-[acp] + NADPH + H+ <=> (3R)-3-Hydroxyoctadecanoyl-[acyl-carrier protein] + NADP+ (R07763, EC 1.1.1.100). Catalysed by 3-oxoacyl-[acyl-carrier protein] reductase: fabG.
(3R)-3-Hydroxyoctadecanoyl-[acyl-carrier protein] <=> (2E)-Octadecenoyl-[acp]. (3R)-3-Hydroxyoctadecanoyl-[acyl-carrier protein] <=> (2E)-Octadecenoyl-[acp] + H2O (R07764, EC 2.3.1.-, 4.2.1.-). Catalysed by 3-hydroxyacyl-[acyl-carrier-protein] dehydratase: fabZ.
(2E)-Octadecenoyl-[acp] <=> Octadecanoyl-[acyl-carrier protein]. (2E)-Octadecenoyl-[acp] + NADH + H+ <=> Octadecanoyl-[acyl-carrier protein] + NAD+ (R07765, EC 1.3.1.9). Catalysed by enoyl-[acyl-carrier protein] reductase I: fabI.
Octanoic acid <=> [Lipoyl-carrier protein E2]-N6-octanoyl-L-lysine. ATP + Octanoic acid + Lipoyl-carrier protein E2 <=> [Lipoyl-carrier protein E2]-N6-octanoyl-L-lysine + AMP + Diphosphate (R12429, EC 6.3.1.20). Catalysed by lipoate---protein ligase: LQF76_03210.
2,5-Dichloro-4-oxohex-2-enedioate <=> 2,5-Dichloro-carboxymethylenebut-2-en-4-olide. 2,5-Dichloro-carboxymethylenebut-2-en-4-olide + H2O <=> 2,5-Dichloro-4-oxohex-2-enedioate (R06835, EC 3.1.1.45). Catalysed by carboxymethylenebutenolidase: LQF76_06595.
L-Glutamate <=> L-Glutamine. L-Glutamine + H2O <=> L-Glutamate + Ammonia (R00256, EC 3.5.1.2, 6.3.5.5). Catalysed by carbamoyl-phosphate synthase large subunit: carB; carbamoyl-phosphate synthase small subunit: carA; phosphoribosylformylglycinamidine synthase subunit PurQ / glutaminase: purQ.
L-Glutamate <=> D-Glutamate (R00260, EC 5.1.1.3). Catalysed by glutamate racemase: murI (LQF76_11250).
L-Glutamate <=> (S)-1-Pyrroline-5-carboxylate. (S)-1-Pyrroline-5-carboxylate + NAD+ + 2 H2O <=> L-Glutamate + NADH + H+ (R00707, EC 1.2.1.88). Catalysed by RHH-type transcriptional regulator, proline utilization regulon repressor / proline dehydrogenase / delta 1-pyrroline-5-carboxylate dehydrogenase: pruA.
(4R)-4-Hydroxy-2-oxoglutarate <=> L-erythro-4-Hydroxyglutamate. L-erythro-4-Hydroxyglutamate + 2-Oxoglutarate <=> (4R)-4-Hydroxy-2-oxoglutarate + L-Glutamate (R05052, EC 2.6.1.1). Catalysed by aspartate aminotransferase: LQF76_05580.
L-erythro-4-Hydroxyglutamate <=> L-1-Pyrroline-3-hydroxy-5-carboxylate. L-1-Pyrroline-3-hydroxy-5-carboxylate + NAD+ + 2 H2O <=> L-erythro-4-Hydroxyglutamate + NADH + H+ (R04444, EC 1.2.1.88). Catalysed by RHH-type transcriptional regulator, proline utilization regulon repressor / proline dehydrogenase / delta 1-pyrroline-5-carboxylate dehydrogenase: pruA.
L-erythro-4-Hydroxyglutamate <=> L-1-Pyrroline-3-hydroxy-5-carboxylate. L-1-Pyrroline-3-hydroxy-5-carboxylate + NADP+ + 2 H2O <=> L-erythro-4-Hydroxyglutamate + NADPH + H+ (R04445, EC 1.2.1.88). Catalysed by RHH-type transcriptional regulator, proline utilization regulon repressor / proline dehydrogenase / delta 1-pyrroline-5-carboxylate dehydrogenase: pruA.
L-erythro-4-Hydroxyglutamate <=> L-4-Hydroxyglutamate semialdehyde. L-erythro-4-Hydroxyglutamate + NADH + H+ <=> L-4-Hydroxyglutamate semialdehyde + NAD+ + H2O (R05051, EC 1.2.1.88). Catalysed by RHH-type transcriptional regulator, proline utilization regulon repressor / proline dehydrogenase / delta 1-pyrroline-5-carboxylate dehydrogenase: pruA.
Glyoxylate <=> Glycolate. Glycolate + Acceptor <=> Glyoxylate + Reduced acceptor (R00476, EC 1.1.99.14). Catalysed by glycolate dehydrogenase FAD-linked subunit: LQF76_03175; glycolate dehydrogenase FAD-binding subunit: LQF76_06535; glycolate dehydrogenase iron-sulfur subunit: LQF76_10000.
Acetate <=> Acetyl adenylate. ATP + Acetate <=> Diphosphate + Acetyl adenylate (R00316, EC 6.2.1.1). Catalysed by acetyl-CoA synthetase: acs.
Acetyl adenylate <=> Acetyl-CoA. Acetyl adenylate + CoA <=> AMP + Acetyl-CoA (R00236, EC 6.2.1.1). Catalysed by acetyl-CoA synthetase: acs.
Acetyl phosphate <=> Acetate. Acetyl phosphate + H2O <=> Acetate + Orthophosphate (R00317, EC 3.6.1.7). Catalysed by acylphosphatase: LQF76_12375.
Pyruvate <=> Acetyl-CoA. Pyruvate + CoA + NAD+ <=> Acetyl-CoA + CO2 + NADH + H+ (R00209, EC 1.2.1.104). Catalysed by pyruvate dehydrogenase E1 component subunit alpha: pdhA (LQF76_06095); pyruvate dehydrogenase E1 component subunit beta: LQF76_06100; dihydrolipoyl dehydrogenase: lpdA; pyruvate dehydrogenase E2 component (dihydrolipoyllysine-residue acetyltransferase): LQF76_13515.
Pyruvate <=> Acetyl-CoA. Acetyl-CoA + Formate <=> CoA + Pyruvate (R00212, EC 2.3.1.54). Catalysed by formate C-acetyltransferase: pflB (LQF76_06465).
Pyruvate <=> (S)-Lactate. (S)-Lactate + NAD+ <=> Pyruvate + NADH + H+ (R00703, EC 1.1.1.27). Catalysed by L-lactate dehydrogenase: LQF76_03610.
Pyruvate <=> (R)-Lactate. (R)-Lactate + NAD+ <=> Pyruvate + NADH + H+ (R00704, EC 1.1.1.28). Catalysed by D-lactate dehydrogenase: LQF76_07975.
L-Cysteate <=> 3-Sulfopyruvate. L-Cysteate + 2-Oxoglutarate <=> 3-Sulfopyruvate + L-Glutamate (R02433, EC 2.6.1.1). Catalysed by aspartate aminotransferase: LQF76_05580.
D-Alanine <=> D-Alanyl-D-alanine. ATP + 2 D-Alanine <=> ADP + Orthophosphate + D-Alanyl-D-alanine (R01150, EC 6.3.2.4). Catalysed by D-alanine-D-alanine ligase: LQF76_02770.
Pyruvate <=> Mercaptopyruvate. Mercaptopyruvate + Thioredoxin <=> Hydrogen sulfide + Pyruvate + Thioredoxin disulfide (R03105, EC 2.8.1.2). Catalysed by thiosulfate/3-mercaptopyruvate sulfurtransferase: LQF76_10020.
3-Sulfinylpyruvate <=> 3-Sulfino-L-alanine. 3-Sulfino-L-alanine + 2-Oxoglutarate <=> 3-Sulfinylpyruvate + L-Glutamate (R02619, EC 2.6.1.1). Catalysed by aspartate aminotransferase: LQF76_05580.
L-Cysteine + [Enzyme]-cysteine <=> [Enzyme]-S-sulfanylcysteine. [Enzyme]-cysteine + L-Cysteine <=> [Enzyme]-S-sulfanylcysteine + L-Alanine (R07460, EC 2.8.1.7). Catalysed by cysteine desulfurase: LQF76_00005, LQF76_00350, nifS (LQF76_06425).
Mercaptopyruvate <=> L-Cysteine. L-Cysteine + 2-Oxoglutarate <=> Mercaptopyruvate + Glutamate (R00896, EC 2.6.1.1). Catalysed by aspartate aminotransferase: LQF76_05580.
Phosphoenolpyruvate <=> Pyruvate. Nucleoside triphosphate + Pyruvate <=> NDP + Phosphoenolpyruvate (R02320, EC 2.7.1.40). Catalysed by pyruvate kinase: pyk.
Oxaloacetate <=> L-Aspartate. L-Aspartate + H2O + Oxygen <=> Oxaloacetate + Ammonia + Hydrogen peroxide (R00357, EC 1.4.3.16). Catalysed by L-aspartate oxidase: nadB.
2-Oxoglutarate <=> Succinyl-CoA. 2-Oxoglutarate + CoA + NAD+ <=> Succinyl-CoA + CO2 + NADH + H+ (R08549, EC 1.2.1.105). Catalysed by dihydrolipoyl dehydrogenase: lpdA.
D-Glutamate <=> D-Glutamine. D-Glutamine + H2O <=> D-Glutamate + Ammonia (R01579, EC 3.5.1.2). Catalysed by phosphoribosylformylglycinamidine synthase subunit PurQ / glutaminase: purQ.
trans,trans-Farnesyl diphosphate <=> Squalene. 2 trans,trans-Farnesyl diphosphate + NADPH + H+ <=> Squalene + 2 Diphosphate + NADP+ (R06223, EC 2.5.1.21). Catalysed by farnesyl-diphosphate farnesyltransferase: LQF76_07435.
D-Ribulose 5-phosphate <=> D-Ribulose. ATP + D-Ribulose <=> ADP + D-Ribulose 5-phosphate (R01526, EC 2.7.1.47). Catalysed by D-ribulokinase: LQF76_15040.
GTP <=> Guanosine 3'-diphosphate 5'-triphosphate. ATP + GTP <=> AMP + Guanosine 3'-diphosphate 5'-triphosphate (R00429, EC 2.7.6.5). Catalysed by GTP diphosphokinase / guanosine-3',5'-bis(diphosphate) 3'-diphosphatase: LQF76_11760.
Guanosine 3'-diphosphate 5'-triphosphate <=> Guanosine 3',5'-bis(diphosphate). Guanosine 3'-diphosphate 5'-triphosphate + H2O <=> Guanosine 3',5'-bis(diphosphate) + Orthophosphate (R03409, EC 3.6.1.11, 3.6.1.40). Catalysed by exopolyphosphatase / guanosine-5'-triphosphate,3'-diphosphate pyrophosphatase: LQF76_02465.
Guanosine 3',5'-bis(diphosphate) <=> GDP. Guanosine 3',5'-bis(diphosphate) + H2O <=> GDP + Diphosphate (R00336, EC 3.1.7.2). Catalysed by GTP diphosphokinase / guanosine-3',5'-bis(diphosphate) 3'-diphosphatase: LQF76_11760.
GDP <=> GTP. GTP + Pyruvate <=> GDP + Phosphoenolpyruvate (R00430, EC 2.7.1.40). Catalysed by pyruvate kinase: pyk.
GTP <=> 3',5'-Cyclic GMP. GTP <=> 3',5'-Cyclic GMP + Diphosphate (R00434, EC 4.6.1.1). Catalysed by adenylate cyclase: LQF76_02385, LQF76_03295, LQF76_03735, LQF76_10640.
Xanthosine 5'-phosphate <=> Xanthosine. Xanthosine 5'-phosphate + H2O <=> Xanthosine + Orthophosphate (R02719, EC 3.1.3.5). Catalysed by 5'-nucleotidase: LQF76_04275, LQF76_08825; 5'/3'-nucleotidase: surE.
GTP <=> dGTP. dGTP + Thioredoxin disulfide + H2O <=> GTP + Thioredoxin (R02020, EC 1.17.4.2). Catalysed by ribonucleotide reductase, class II: LQF76_14335.
dGTP <=> dGMP. dGTP + H2O <=> dGMP + Diphosphate (R01855, EC 3.6.1.-). Catalysed by XTP/dITP diphosphohydrolase: rdgB (LQF76_01230).
Deoxyguanosine <=> dGMP. dGMP + H2O <=> Deoxyguanosine + Orthophosphate (R01968, EC 3.1.3.5). Catalysed by 5'-nucleotidase: LQF76_04275, LQF76_08825; 5'/3'-nucleotidase: surE.
Tetrahydrofolate <=> 10-Formyltetrahydrofolate. 10-Formyltetrahydrofolate + H2O <=> Formate + Tetrahydrofolate (R00944, EC 3.5.1.10). Catalysed by formyltetrahydrofolate deformylase: purU (LQF76_11095).
Folinic acid <=> 5,10-Methenyltetrahydrofolate. ATP + Folinic acid + H+ <=> ADP + Orthophosphate + 5,10-Methenyltetrahydrofolate (R02301, EC 6.3.3.2). Catalysed by 5-formyltetrahydrofolate cyclo-ligase: LQF76_02350.
Tetrahydrofolate <=> 10-Formyltetrahydrofolate. L-Methionyl-tRNA + 10-Formyltetrahydrofolate <=> Tetrahydrofolate + N-Formylmethionyl-tRNA (R03940, EC 2.1.2.9). Catalysed by methionyl-tRNA formyltransferase: fmt (LQF76_05520).
Tetrahydrofolate <=> 5,10-Methenyltetrahydrofolate. 5'-Phosphoribosylglycinamide + 5,10-Methenyltetrahydrofolate + H2O <=> 5'-Phosphoribosyl-N-formylglycinamide + Tetrahydrofolate (R04326, EC 2.1.2.2). Catalysed by phosphoribosylglycinamide formyltransferase 1: purN.
Thiosulfate <=> Sulfite. Thiosulfate + Cyanide ion <=> Sulfite + Thiocyanate (R01931, EC 2.8.1.1). Catalysed by thiosulfate/3-mercaptopyruvate sulfurtransferase: LQF76_10020.
Adenosine <=> Adenine. Adenosine + Orthophosphate <=> Adenine + alpha-D-Ribose 1-phosphate (R01561, EC 2.4.2.1). Catalysed by purine-nucleoside/S-methyl-5'-thioadenosine phosphorylase / adenosine deaminase: pgeF.
AMP <=> Adenine. AMP + Diphosphate <=> Adenine + 5-Phospho-alpha-D-ribose 1-diphosphate (R00190, EC 2.4.2.7). Catalysed by adenine phosphoribosyltransferase: LQF76_14320.
ATP <=> 3',5'-Cyclic AMP. ATP <=> 3',5'-Cyclic AMP + Diphosphate (R00089, EC 4.6.1.1). Catalysed by adenylate cyclase: LQF76_02385, LQF76_03295, LQF76_03735, LQF76_10640.
3',5'-Cyclic AMP <=> AMP. 3',5'-Cyclic AMP + H2O <=> AMP (R00191, EC 3.1.4.53). Catalysed by 3',5'-cyclic-AMP phosphodiesterase: cpdA (LQF76_11825).
ATP <=> dATP. dATP + Thioredoxin disulfide + H2O <=> ATP + Thioredoxin (R02014, EC 1.17.4.2). Catalysed by ribonucleotide reductase, class II: LQF76_14335.
dATP <=> dADP. dATP + Pyruvate <=> dADP + Phosphoenolpyruvate (R01138, EC 2.7.1.40). Catalysed by pyruvate kinase: pyk.
dADP <=> dAMP. ATP + dAMP <=> ADP + dADP (R01547, EC 2.7.4.3). Catalysed by adenylate kinase: LQF76_03030.
dAMP <=> Deoxyadenosine. dAMP + H2O <=> Deoxyadenosine + Orthophosphate (R02088, EC 3.1.3.5). Catalysed by 5'-nucleotidase: LQF76_04275, LQF76_08825; 5'/3'-nucleotidase: surE.
Cob(I)yrinate a,c diamide <=> Adenosyl cobyrinate a,c diamide. Cob(I)yrinate a,c diamide + ATP <=> Adenosyl cobyrinate a,c diamide + Triphosphate (R05220, EC 2.5.1.17). Catalysed by cob(I)alamin adenosyltransferase: LQF76_02860; cob(I)alamin adenosyltransferase: cobO, LQF76_10700.
Phytyl diphosphate <=> Geranylgeranyl diphosphate. Geranylgeranyl diphosphate + 3 H+ + 3 NADPH <=> Phytyl diphosphate + 3 NADP+ (R02063, EC 1.3.1.83). Catalysed by geranylgeranyl diphosphate/geranylgeranyl-bacteriochlorophyllide a reductase: chlP (LQF76_09125).
1-(5'-Phosphoribosyl)-5-amino-4-imidazolecarboxamide <=> 5-Amino-4-imidazolecarboxyamide. 1-(5'-Phosphoribosyl)-5-amino-4-imidazolecarboxamide + Diphosphate <=> 5-Amino-4-imidazolecarboxyamide + 5-Phospho-alpha-D-ribose 1-diphosphate (R04378, EC 2.4.2.7). Catalysed by adenine phosphoribosyltransferase: LQF76_14320.
Dimethylallyl diphosphate <=> tRNA containing 6-isopentenyladenosine. Dimethylallyl diphosphate + tRNA adenine <=> Diphosphate + tRNA containing 6-isopentenyladenosine (R01122, EC 2.5.1.75). Catalysed by tRNA dimethylallyltransferase: miaA (LQF76_01875).
3-Methyl-2-oxobutanoic acid <=> L-Valine. L-Valine + Pyruvate <=> 3-Methyl-2-oxobutanoic acid + L-Alanine (R01215, EC 2.6.1.66). Catalysed by valine--pyruvate aminotransferase: LQF76_10400.
2-Oxobutanoate <=> Propanoyl-CoA. 2-Oxobutanoate + CoA <=> Propanoyl-CoA + Formate (R06987, EC 2.3.1.54). Catalysed by formate C-acetyltransferase: pflB.
D-Fructose <=> D-Fructose 6-phosphate. ATP + D-Fructose <=> ADP + D-Fructose 6-phosphate (R00760, EC 2.7.1.4). Catalysed by fructokinase: LQF76_04625.
D-Fructose 1-phosphate <=> Glycerone phosphate. D-Fructose 1-phosphate <=> Glycerone phosphate + D-Glyceraldehyde (R02568, EC 4.1.2.13). Catalysed by fructose-bisphosphate aldolase, class II: fba.
beta-D-Glucose <=> beta-D-Glucose 6-phosphate. ATP + beta-D-Glucose <=> ADP + beta-D-Glucose 6-phosphate (R01600, EC 2.7.1.2). Catalysed by glucokinase: LQF76_01700; glucokinase: LQF76_09610.
beta-D-Glucose <=> beta-D-Glucose 6-phosphate. Polyphosphate + beta-D-Glucose <=> Polyphosphate + beta-D-Glucose 6-phosphate (R02187, EC 2.7.1.63). Catalysed by polyphosphate glucokinase: LQF76_06005.
CTP <=> CMP. CTP + H2O <=> CMP + Diphosphate (R00515, EC 3.6.1.-). Catalysed by nucleoside triphosphate pyrophosphatase: LQF76_08205.
CMP <=> Cytidine. CMP + H2O <=> Cytidine + Orthophosphate (R00511, EC 3.1.3.5). Catalysed by 5'-nucleotidase: LQF76_04275, LQF76_08825; 5'/3'-nucleotidase: surE.
Uracil <=> Cytosine. Cytosine + H2O <=> Uracil + Ammonia (R00974, EC 3.5.4.1). Catalysed by cytosine/creatinine deaminase: LQF76_10290.
CDP <=> CMP. ATP + CMP <=> ADP + CDP (R00512, EC 2.7.4.25). Catalysed by pantoate ligase / CMP/dCMP kinase: LQF76_05145.
CTP <=> dCTP. dCTP + Thioredoxin disulfide + H2O <=> CTP + Thioredoxin (R02022, EC 1.17.4.2). Catalysed by ribonucleotide reductase, class II: LQF76_14335.
dCTP <=> dUTP. dCTP + H2O <=> dUTP + Ammonia (R02325, EC 3.5.4.13). Catalysed by dCTP deaminase: LQF76_02080.
dUTP <=> UTP. dUTP + Thioredoxin disulfide + H2O <=> UTP + Thioredoxin (R02023, EC 1.17.4.2). Catalysed by ribonucleotide reductase, class II: LQF76_14335.
dUDP <=> dUMP. ATP + dUMP <=> ADP + dUDP (R02098, EC 2.7.4.9). Catalysed by dTMP kinase: tmk.
dUMP <=> dCMP. dCMP + H2O <=> dUMP + Ammonia (R01663, EC 3.5.4.12). Catalysed by dCMP deaminase: LQF76_06275.
L-Serine <=> 5,10-Methylenetetrahydromethanopterin. L-Serine + 5,6,7,8-Tetrahydromethanopterin <=> 5,10-Methylenetetrahydromethanopterin + Glycine + H2O (R09099, EC 2.1.2.1). Catalysed by glycine hydroxymethyltransferase: LQF76_08280.
Chitobiose <=> N-Acetyl-D-glucosamine. Chitobiose + H2O <=> 2 N-Acetyl-D-glucosamine (R00022, EC 3.2.1.52). Catalysed by beta-N-acetylhexosaminidase: nagZ (LQF76_06680).
Uroporphyrinogen I <=> Coproporphyrinogen I. Uroporphyrinogen I <=> Coproporphyrinogen I + 4 CO2 (R04972, EC 4.1.1.37). Catalysed by uroporphyrinogen decarboxylase: hemE.
Protoporphyrin <=> Magnesium protoporphyrin. ATP + Protoporphyrin + Magnesium cation + H2O <=> ADP + Orthophosphate + Magnesium protoporphyrin + 2 H+ (R03877, EC 6.6.1.1). Catalysed by magnesium chelatase subunit H: LQF76_05740; magnesium chelatase subunit D: bchD (LQF76_10945); magnesium chelatase subunit I: bchI (LQF76_11680).
Magnesium protoporphyrin <=> Magnesium protoporphyrin monomethyl ester. S-Adenosyl-L-methionine + Magnesium protoporphyrin <=> S-Adenosyl-L-homocysteine + Magnesium protoporphyrin monomethyl ester (R04237, EC 2.1.1.11). Catalysed by magnesium-protoporphyrin O-methyltransferase: bchM (LQF76_00615).
Links NADPH + Magnesium protoporphyrin monomethyl ester and NADP+ + Divinylprotochlorophyllide. Magnesium protoporphyrin monomethyl ester + 3 NADPH + 3 H+ + 3 Oxygen <=> Divinylprotochlorophyllide + 3 NADP+ + 5 H2O (R10068, EC 1.14.13.81). Catalysed by magnesium-protoporphyrin IX monomethyl ester (oxidative) cyclase: acsF (LQF76_00940).
Protochlorophyllide <=> Chlorophyllide. Chlorophyllide + NADP+ <=> Protochlorophyllide + NADPH + H+ (R03845, EC 1.3.1.33). Catalysed by protochlorophyllide reductase: LQF76_01195.
Chlorophyllide <=> Chlorophyll a. Chlorophyllide + Phytyl diphosphate <=> Chlorophyll a + Diphosphate (R06284, EC 2.5.1.62). Catalysed by chlorophyll/bacteriochlorophyll a synthase: chlG (LQF76_13790).
Protochlorophyllide <=> Chlorophyllide. Chlorophyllide + Oxidized ferredoxin + 2 ADP + 2 Orthophosphate <=> Protochlorophyllide + Reduced ferredoxin + 2 ATP + 2 H2O (R06282, EC 1.3.7.7). Catalysed by light-independent protochlorophyllide reductase subunit L: bchL (LQF76_04075); light-independent protochlorophyllide reductase subunit N: LQF76_04085; light-independent protochlorophyllide reductase subunit B: bchB (LQF76_01845).
Divinylprotochlorophyllide <=> Protochlorophyllide. Protochlorophyllide + 2 Oxidized ferredoxin <=> Divinylprotochlorophyllide + 2 Reduced ferredoxin + 2 H+ (R11519, EC 1.3.7.13). Catalysed by 3,8-divinyl protochlorophyllide a 8-vinyl-reductase (ferredoxin): LQF76_14005.
Heme <=> Heme O. Heme + H2O + trans,trans-Farnesyl diphosphate <=> Heme O + Diphosphate (R07411, EC 2.5.1.141). Catalysed by heme o synthase: LQF76_12835.
